THZPSN3 (BioSystemsUM/BioISO): Glutamate Metabolism
Organism: Escherichia coli str. K-12 substr. MG1655
6 reactions and 11 genes.

reaction | equation | compartment | EC | gene rule | PMID
GLUNpp: glutaminase | L-Glutamine + H2O => L-Glutamate + Ammonium | periplasm | 3.5.1.2 | ansB | -
GLNS: glutamine synthetase | ATP + L-Glutamate + Ammonium => ADP + L-Glutamine + H+ + Phosphate | cytoplasm | 6.3.1.2 | glnA or puuA | -
GLUN: glutaminase | L-Glutamine + H2O => L-Glutamate + Ammonium | cytoplasm | 3.5.1.2 | pabB or glsA or glsB | -
GLUDC: Glutamate Decarboxylase | L-Glutamate + H+ => 4-Aminobutanoate + CO2 | cytoplasm | 4.1.1.15 | gadA or gadB | -
GLUDy: glutamate dehydrogenase (NADP) | L-Glutamate + H2O + Nicotinamide adenine dinucleotide phosphate <=> 2-Oxoglutarate + H+ + Nicotinamide adenine dinucleotide phosphate - reduced + Ammonium | cytoplasm | 1.4.1.4 | gdhA | -
GLUSy: glutamate synthase (NADPH) | 2-Oxoglutarate + L-Glutamine + H+ + Nicotinamide adenine dinucleotide phosphate - reduced => 2 L-Glutamate + Nicotinamide adenine dinucleotide phosphate | cytoplasm | 1.4.1.13 | gltB and gltD | -

Genes: glnA, puuA, gadA, gadB, gdhA, pabB, glsA, glsB, ansB, gltB, gltD